One subsystem of 997873.77 (emmamglass/PATHGENN), a genome-scale metabolic model of Bacteroides caccae CL03T12C61: 10 reactions and 19 genes.
The model file names no subsystems; reactions are grouped by the subsystem or pathway that their identifiers have in BiGG, VMH, KEGG or MetaCyc, so a group may be only a fragment of its pathway.
Identifiers like metf:CFE53_03530 are KEGG genes, often of other species, which seem to stand in for this genome's matching genes.

reaction | equation | compartment | EC | gene rule | PMID
Phenylalanine Transaminase | L-Glutamate + Phenylpyruvate ⇌ 2-Oxoglutarate + L-Phenylalanine | cytosol | 2.6.1.1, 2.6.1.5, 2.6.1.57 | metf:CFE53_03530 or bcac:CGC64_04410 or bcac:CGC64_15705 or bcac:CGC64_00870 or bcac:CGC64_09925 | -
3-oxo-5,6-dehydrosuberyl-CoA thiolase | (5Z)-7-carboxy-3-oxohept-5-enoyl-CoA + CoA ⇌ 5-Carboxy-2-pentenoyl-CoA + Acetyl-CoA | cytosol | 2.3.1.16 | aalg:AREALGSMS7_02917 | -
2-(1,2-Epoxy-1,2-Dihydrophenyl)Acetyl-Coa Isomerase | 2-Oxepin-2(3H)-ylideneacetyl-CoA → 2-(1,2-Epoxy-1,2-dihydrophenyl)acetyl-CoA | cytosol | 5.3.3.18 | aalg:AREALGSMS7_02917 | -
2-phenylacetamide amidohydrolase | 2-Phenylacetamide + H2O + H+ ⇌ NH3 + PACT | cytosol | 3.5.1.4 | lagg:B0E33_10030 or vei:Veis_0353 | -
Phenylacetate-Coa Ligase | PACT + ATP + CoA → Phenylacetyl-CoA + PPi + AMP + 2 H+ | cytosol | 6.2.1.30 | dalk:DSCA_28400 or ecog:FIV45_02230 or bcac:CGC64_10490 or dov:DSCO28_35770 or dwd:DSCW_47150 or bcac:CGC64_11840 or dba:Dbac_1405 | -
R09840 | H2O + Phenylacetyl-CoA → 2-phenylacetate + CoA + H+ | cytosol | 3.1.2.- | bcac:CGC64_04280 | -
Phenylacetyl-Coa:Oxygen Oxidoreductase (1,2-Epoxidizing) | NADPH + O2 + H+ + Phenylacetyl-CoA → H2O + NADP + 2-(1,2-Epoxy-1,2-dihydrophenyl)acetyl-CoA | cytosol | 1.14.13.149 | rti:DC20_18155 | -
Caffeoyl-CoA O-methyltransferase | Caffeoyl-CoA + S-Adenosyl-L-methionine ⇌ Feruloyl-CoA + S-Adenosyl-homocysteine + H+ | cytosol | 2.1.1.104 | bcac:CGC64_02630 | -
trans-Cinnamate,NADH:oxygen oxidoreductase (2,3-hydroxylating) | (E)-Cinnamate + NADH + O2 + H+ → cis-3-(3-Carboxyethenyl)-3,5-cyclohexadiene-1,2-diol + NAD | cytosol | 1.14.12.19 | pud:G9Q38_01990 | -
3-phenylpropanoate,NADH:oxygen oxidoreductase (2,3-hydroxylating) | Phenylpropanoate + NADH + O2 + H+ → cis-3-(3-carboxyethyl)-3,5-cyclohexadiene-1,2-diol + NAD | cytosol | 1.14.12.19 | pud:G9Q38_01990 | -

Genes: dalk:DSCA_28400, ecog:FIV45_02230, bcac:CGC64_10490, dov:DSCO28_35770, dwd:DSCW_47150, bcac:CGC64_11840, dba:Dbac_1405, metf:CFE53_03530, bcac:CGC64_04410, bcac:CGC64_15705, bcac:CGC64_00870, bcac:CGC64_09925, aalg:AREALGSMS7_02917, lagg:B0E33_10030, vei:Veis_0353, bcac:CGC64_02630, bcac:CGC64_04280, pud:G9Q38_01990, rti:DC20_18155

Subsystem: Phenylalanine metabolism